Glycolysis/gluconeogenesis in Lactobacillus reuteri ERR2221127
Subsystem of AGORA2 Lactobacillus reuteri ERR2221127, a genome-scale metabolic model of Lactobacillus reuteri ERR2221127, version 2.01. It holds 23 reactions and 30 genes.
Reactions are grouped by the subsystem they have in other AGORA2 strains.

1. Acetyl Coenzyme A Synthetase (ACS), EC 6.2.1.1
   Acetate + ATP + Coenzyme A → Acetyl-CoA + AMP + Diphosphate  (cytoplasm)
   Rhea 23179; KEGG R00235; MetaNetX MNXR95413

2. pyruvate dehydrogenase (dihydrolipoamide) reversible (PDHbr), EC 2.3.1.12
   S-Acetyldihydrolipoamide + Coenzyme A ⇌ Acetyl-CoA + dihydrolipoamide  (cytoplasm)
   Genes: ERR2221127.contigs.RAST.CDS.2050
   MetaNetX MNXR55828

3. pyruvate dehydrogenase (dihydrolipoamide dehydrogenase) (PDHc), EC 1.8.1.4
   dihydrolipoamide + Nicotinamide adenine dinucleotide → proton + lipoamide + Nicotinamide adenine dinucleotide - reduced  (cytoplasm)
   Genes: ERR2221127.contigs.RAST.CDS.2049 or ERR2221127.contigs.RAST.CDS.766
   MetaNetX MNXR55548

4. alcohol dehydrogenase (ethanol) (ALCD2x), EC 1.1.1.1, 1.1.1.71
   Ethanol + Nicotinamide adenine dinucleotide ⇌ Acetaldehyde + proton + Nicotinamide adenine dinucleotide - reduced  (cytoplasm)
   Genes: ERR2221127.contigs.RAST.CDS.353 or ERR2221127.contigs.RAST.CDS.1131 or ERR2221127.contigs.RAST.CDS.186 or ERR2221127.contigs.RAST.CDS.1245
   Rhea 25293; KEGG R00754; MetaNetX MNXR95725

5. alcohol dehydrogenase (propanol) (ALCD3ir), EC 1.1.1.1, 1.1.1.2, 1.1.1.202
   proton + Nicotinamide adenine dinucleotide - reduced + Propanal → Nicotinamide adenine dinucleotide + 1-Propanol  (cytoplasm)

6. Enolase (ENO), EC 4.2.1.11
   D-Glycerate 2-phosphate ⇌ Water + Phosphoenolpyruvate  (cytoplasm)
   Genes: ERR2221127.contigs.RAST.CDS.1580
   Rhea 10167; KEGG R00658; MetaNetX MNXR97932

7. Pyruvate Kinase (PYK), EC 2.7.1.40
   ADP + proton + Phosphoenolpyruvate → ATP + Pyruvate  (cytoplasm)
   Genes: ERR2221127.contigs.RAST.CDS.1948
   Rhea 18160; KEGG R00200; MetaNetX MNXR103371

8. L-Lactate Dehydrogenase (LDH_L), EC 1.1.1.27
   L-lactate + Nicotinamide adenine dinucleotide ⇌ proton + Nicotinamide adenine dinucleotide - reduced + Pyruvate  (cytoplasm)
   Genes: ERR2221127.contigs.RAST.CDS.1827 or ERR2221127.contigs.RAST.CDS.1239 or ERR2221127.contigs.RAST.CDS.415 or ERR2221127.contigs.RAST.CDS.786 or ERR2221127.contigs.RAST.CDS.457 or ERR2221127.contigs.RAST.CDS.1982 or ERR2221127.contigs.RAST.CDS.992
   Rhea 23447; KEGG R00703; MetaNetX MNXR101040

9. phosphoenolpyruvate synthase (PPS), EC 2.7.9.2
   ATP + Water + Pyruvate → AMP + 2 proton + Phosphoenolpyruvate + hydrogenphosphate  (cytoplasm)
   Genes: ERR2221127.contigs.RAST.CDS.469
   MetaNetX MNXR4414

10. aldose 1-epimerase (glucose), reversible (GALM1r), EC 5.1.3.3
   beta D-glucose ⇌ D-glucose  (cytoplasm)
   Genes: ERR2221127.contigs.RAST.CDS.38
   MetaNetX MNXR93728

11. Hexokinase (D-Glucose:ATP) (HEX1), EC 2.7.1.1, 2.7.1.2
   ATP + D-glucose → ADP + D-Glucose 6-phosphate + proton  (cytoplasm)
   Genes: ERR2221127.contigs.RAST.CDS.135
   Rhea 17828; KEGG R00299; MetaNetX MNXR100612

12. alpha-D-Glucose 6-phosphate ketol-isomerase (G6PI), EC 5.3.1.9
   D-Glucose 6-phosphate ⇌ beta-D-glucose 6-phosphate  (cytoplasm)
   Genes: ERR2221127.contigs.RAST.CDS.1062
   MetaNetX MNXR69084

13. beta-D-Glucose 6-phosphate ketol-isomerase (G6PI3), EC 5.3.1.9
   beta-D-glucose 6-phosphate ⇌ D-Fructose 6-phosphate  (cytoplasm)
   Genes: ERR2221127.contigs.RAST.CDS.1062
   MetaNetX MNXR82946

14. Phosphofructokinase (PFK), EC 2.7.1.11
   ATP + D-Fructose 6-phosphate → ADP + D-Fructose 1,6-bisphosphate + proton  (cytoplasm)
   MetaNetX MNXR102507

15. Fructose-Bisphosphate Aldolase (FBA), EC 4.1.2.13
   D-Fructose 1,6-bisphosphate ⇌ Dihydroxyacetone phosphate + Glyceraldehyde 3-phosphate  (cytoplasm)
   Genes: ERR2221127.contigs.RAST.CDS.472
   Rhea 14732; KEGG R01068; MetaNetX MNXR99459

16. Triose-Phosphate Isomerase (TPI), EC 5.3.1.1
   Dihydroxyacetone phosphate ⇌ Glyceraldehyde 3-phosphate  (cytoplasm)
   Genes: ERR2221127.contigs.RAST.CDS.471 or ERR2221127.contigs.RAST.CDS.761 or ERR2221127.contigs.RAST.CDS.1579
   KEGG R01015; MetaNetX MNXR104918

17. Glyceraldehyde-3-Phosphate Dehydrogenase (GAPD), EC 1.2.1.12, 1.2.1.59
   Glyceraldehyde 3-phosphate + Nicotinamide adenine dinucleotide + hydrogenphosphate ⇌ 3-Phospho-D-glyceroyl phosphate + proton + Nicotinamide adenine dinucleotide - reduced  (cytoplasm)
   Genes: ERR2221127.contigs.RAST.CDS.1577
   Rhea 10303; KEGG R01061; MetaNetX MNXR100040

18. Phosphoglycerate Kinase (PGK), EC 2.7.2.3
   3-Phospho-D-glycerate + ATP ⇌ 3-Phospho-D-glyceroyl phosphate + ADP  (cytoplasm)
   Genes: ERR2221127.contigs.RAST.CDS.1578
   Rhea 14804; KEGG R01512; MetaNetX MNXR102538

19. Glucose-6-Phosphate Isomerase (PGI), EC 5.3.1.9
   D-Glucose 6-phosphate ⇌ D-Fructose 6-phosphate  (cytoplasm)
   Genes: ERR2221127.contigs.RAST.CDS.1062
   MetaNetX MNXR102535

20. phosphoglucomutase (PGMT2), EC 5.4.2.2
   beta D-Glucose 1-phosphate ⇌ beta-D-glucose 6-phosphate  (cytoplasm)
   Genes: ERR2221127.contigs.RAST.CDS.862 or ERR2221127.contigs.RAST.CDS.634
   MetaNetX MNXR6562

21. Phosphoglucomutase (PGMT), EC 5.4.2.2, 5.4.2.5, 5.4.2.8
   D-Glucose 1-phosphate ⇌ D-Glucose 6-phosphate  (cytoplasm)
   KEGG R08639; MetaNetX MNXR102548

22. ATPD-glucose 6-phosphotransferase (HEXb), EC 2.7.1.1
   ATP + beta D-glucose → ADP + beta-D-glucose 6-phosphate + proton  (cytoplasm)
   Genes: ERR2221127.contigs.RAST.CDS.135
   MetaNetX MNXR5673

23. Phosphoglycerate Mutase (PGM), EC 5.4.2.1, 5.4.2.11, 5.4.2.12
   D-Glycerate 2-phosphate ⇌ 3-Phospho-D-glycerate  (cytoplasm)
   Genes: ERR2221127.contigs.RAST.CDS.1163 or ERR2221127.contigs.RAST.CDS.652
   Rhea 15904; KEGG R01518; MetaNetX MNXR102547

Genes: ERR2221127.contigs.RAST.CDS.353, ERR2221127.contigs.RAST.CDS.1131, ERR2221127.contigs.RAST.CDS.186, ERR2221127.contigs.RAST.CDS.1245, ERR2221127.contigs.RAST.CDS.1580, ERR2221127.contigs.RAST.CDS.472, ERR2221127.contigs.RAST.CDS.1062, ERR2221127.contigs.RAST.CDS.38, ERR2221127.contigs.RAST.CDS.1577, ERR2221127.contigs.RAST.CDS.135, ERR2221127.contigs.RAST.CDS.1827, ERR2221127.contigs.RAST.CDS.1239, ERR2221127.contigs.RAST.CDS.415, ERR2221127.contigs.RAST.CDS.786, ERR2221127.contigs.RAST.CDS.457, ERR2221127.contigs.RAST.CDS.1982, ERR2221127.contigs.RAST.CDS.992, ERR2221127.contigs.RAST.CDS.2050, ERR2221127.contigs.RAST.CDS.2049, ERR2221127.contigs.RAST.CDS.766, ERR2221127.contigs.RAST.CDS.1578, ERR2221127.contigs.RAST.CDS.1163, ERR2221127.contigs.RAST.CDS.652, ERR2221127.contigs.RAST.CDS.862, ERR2221127.contigs.RAST.CDS.634, ERR2221127.contigs.RAST.CDS.469, ERR2221127.contigs.RAST.CDS.1948, ERR2221127.contigs.RAST.CDS.471, ERR2221127.contigs.RAST.CDS.761, ERR2221127.contigs.RAST.CDS.1579